terpenoid backbone biosynthesis in an organism or community that the file does not name
Subsystem of Model Exported from COBRA Toolbox (emilpaulitz/PCM), a genome-scale metabolic model of an organism or community that the file does not name. It holds 50 reactions and 19 genes.

reaction | equation | compartment | EC | gene rule | PMID
CDP-ME_kinase | Adenosine 5-triphosphate + 4-Cytidine_5-diphospho-2-C-methyl-D-erythritol + 0.487235 prot_G00489 → Adenosine 5-diphosphate + H+, proton + 2-Phospho-4-cytidine_5-diphospho-2-C-methyl-D-erythritol | chloroplast | 2.7.1.148 | ATAre_6_2G26050 | -
1-deoxy-D-xylulose-5-phosphate_isomeroreductase (reversible) | NADPH + H+, proton + 1-Deoxy-D-xylulose_5-phosphate + 2.72885 prot_G01423 → NADP+ + 2-C-Methyl-D-erythritol_4-phosphate | chloroplast | 1.1.1.267 | ATAre_6_5G60790 | -
1-deoxy-D-xylulose-5-phosphate_isomeroreductase | NADP+ + 2-C-Methyl-D-erythritol_4-phosphate + 2.72885 prot_G01423 → NADPH + H+, proton + 1-Deoxy-D-xylulose_5-phosphate | chloroplast | 1.1.1.267 | ATAre_6_5G60790 | -
1-deoxy-D-xylulose-5-phosphate_synthase | Pyruvate + H+, proton + Glyceraldehyde 3-phosphate + 31.685 prot_G00925 → 1-Deoxy-D-xylulose_5-phosphate + CO2, carbon dioxide | chloroplast | 2.2.1.7 | ATAre_6_3G30640 | -
1-deoxy-D-xylulose-5-phosphate_synthase | Pyruvate + H+, proton + Glyceraldehyde 3-phosphate + 33.4733 prot_G01171 → 1-Deoxy-D-xylulose_5-phosphate + CO2, carbon dioxide | chloroplast | 2.2.1.7 | ATAre_6_4G22930 | -
(E)-4-hydroxy-3-methylbut-2-enyl-diphosphate synthase | H+, proton + 2 Reduced ferredoxin + 2-C-Methyl-D-erythritol 2 4-cyclodiphosphate + 0.44804 prot_standard → H2O, water + 2 Oxidized ferredoxin + [PR0101] 1-Hydroxy-2-methyl-2-butenyl_4-diphosphate | chloroplast | 1.17.7.1 | - | -
isopentenyl-diphosphate:ferredoxin oxidoreductase | 2 H+, proton + 2 Reduced ferredoxin + [PR0101] 1-Hydroxy-2-methyl-2-butenyl_4-diphosphate + 3.32575 prot_G01028 → H2O, water + [PR0101] Isopentenyl_diphosphate + 2 Oxidized ferredoxin | chloroplast | 1.17.7.4 | ATAre_6_4G41540 | -
dimethylallyltranstransferase_d0 | [PR0101] Isopentenyl_diphosphate + Dimethylallyl_diphosphate + 0.44804 prot_standard → Diphosphate, Pyrophosphate + Geranyl_diphosphate | chloroplast | 2.5.1.1 | - | -
geranylgeranyl_pyrophosphate_synthetase_d0 (reversible) | Diphosphate, Pyrophosphate + Geranylgeranyl_diphosphate + 11.6275 prot_Q76FS5 → [PR0101] Isopentenyl_diphosphate + [PR010301] trans_trans-Farnesyl_diphosphate | chloroplast | 2.5.1.29 | At1g17050 | -
(2E,6E)-farnesyl diphosphate synthase | [PR0101] Isopentenyl_diphosphate + Geranyl_diphosphate + 18.2868 prot_G00931 → Diphosphate, Pyrophosphate + [PR010301] trans_trans-Farnesyl_diphosphate | chloroplast | 2.5.1.10 | ATAre_6_3G23510 | -
geranylgeranyl_pyrophosphate_synthetase_d0 (reversible) | Diphosphate, Pyrophosphate + Geranylgeranyl_diphosphate + 7.40884 prot_G00982 + 8.44217 prot_G01172 → [PR0101] Isopentenyl_diphosphate + [PR010301] trans_trans-Farnesyl_diphosphate | chloroplast | 2.5.1.29 | ATAre_6_4G43870 and ATAre_6_4G45540 | -
(2E,6E)-farnesyl diphosphate synthase | [PR0101] Isopentenyl_diphosphate + Geranyl_diphosphate + 18.233 prot_G00883 → Diphosphate, Pyrophosphate + [PR010301] trans_trans-Farnesyl_diphosphate | chloroplast | 2.5.1.10 | ATAre_6_3G23540 | -
geranylgeranyl_pyrophosphate_synthetase_d0 (reversible) | Diphosphate, Pyrophosphate + Geranylgeranyl_diphosphate + 11.2293 prot_Q8S948 → [PR0101] Isopentenyl_diphosphate + [PR010301] trans_trans-Farnesyl_diphosphate | chloroplast | 2.5.1.29 | At1g78510 | -
(2E,6E)-farnesyl diphosphate synthase | [PR0101] Isopentenyl_diphosphate + Geranyl_diphosphate + 18.3294 prot_G00841 → Diphosphate, Pyrophosphate + [PR010301] trans_trans-Farnesyl_diphosphate | chloroplast | 2.5.1.10 | ATAre_6_3G23560 | -
geranylgeranyl_pyrophosphate_synthetase_d0 (reversible) | Diphosphate, Pyrophosphate + Geranylgeranyl_diphosphate + 7.84444 prot_G00613 → [PR0101] Isopentenyl_diphosphate + [PR010301] trans_trans-Farnesyl_diphosphate | chloroplast | 2.5.1.29 | ATAre_6_2G18530 | -
(2E,6E)-farnesyl diphosphate synthase | [PR0101] Isopentenyl_diphosphate + Geranyl_diphosphate + 18.1525 prot_G00856 → Diphosphate, Pyrophosphate + [PR010301] trans_trans-Farnesyl_diphosphate | chloroplast | 2.5.1.10 | ATAre_6_3G37910 | -
geranylgeranyl_pyrophosphate_synthetase_d0 (reversible) | Diphosphate, Pyrophosphate + Geranylgeranyl_diphosphate + 8.14596 prot_G00931 → [PR0101] Isopentenyl_diphosphate + [PR010301] trans_trans-Farnesyl_diphosphate | chloroplast | 2.5.1.29 | ATAre_6_3G23510 | -
(2E,6E)-farnesyl diphosphate synthase | [PR0101] Isopentenyl_diphosphate + Geranyl_diphosphate + 17.61 prot_G00613 + 16.6321 prot_G00982 → Diphosphate, Pyrophosphate + [PR010301] trans_trans-Farnesyl_diphosphate | chloroplast | 2.5.1.10 | ATAre_6_2G18530 and ATAre_6_4G45540 | -
geranylgeranyl_pyrophosphate_synthetase_d0 (reversible) | Diphosphate, Pyrophosphate + Geranylgeranyl_diphosphate + 8.12197 prot_G00883 → [PR0101] Isopentenyl_diphosphate + [PR010301] trans_trans-Farnesyl_diphosphate | chloroplast | 2.5.1.29 | ATAre_6_3G23540 | -
(2E,6E)-farnesyl diphosphate synthase | [PR0101] Isopentenyl_diphosphate + Geranyl_diphosphate + 16.6321 prot_G00982 + 18.9518 prot_G01172 → Diphosphate, Pyrophosphate + [PR010301] trans_trans-Farnesyl_diphosphate | chloroplast | 2.5.1.10 | ATAre_6_4G43870 and ATAre_6_4G45540 | -
geranylgeranyl_pyrophosphate_synthetase_d0 (reversible) | Diphosphate, Pyrophosphate + Geranylgeranyl_diphosphate + 8.1649 prot_G00841 → [PR0101] Isopentenyl_diphosphate + [PR010301] trans_trans-Farnesyl_diphosphate | chloroplast | 2.5.1.29 | ATAre_6_3G23560 | -
geranylgeranyl pyrophosphate synthetase d0 | [PR0101] Isopentenyl_diphosphate + [PR010301] trans_trans-Farnesyl_diphosphate + 11.6275 prot_Q76FS5 → Diphosphate, Pyrophosphate + Geranylgeranyl_diphosphate | chloroplast | 2.5.1.29 | At1g17050 | -
geranylgeranyl_pyrophosphate_synthetase_d0 (reversible) | Diphosphate, Pyrophosphate + Geranylgeranyl_diphosphate + 8.08611 prot_G00856 → [PR0101] Isopentenyl_diphosphate + [PR010301] trans_trans-Farnesyl_diphosphate | chloroplast | 2.5.1.29 | ATAre_6_3G37910 | -
geranylgeranyl pyrophosphate synthetase d0 | [PR0101] Isopentenyl_diphosphate + [PR010301] trans_trans-Farnesyl_diphosphate + 7.40884 prot_G00982 + 8.44217 prot_G01172 → Diphosphate, Pyrophosphate + Geranylgeranyl_diphosphate | chloroplast | 2.5.1.29 | ATAre_6_4G43870 and ATAre_6_4G45540 | -
geranylgeranyl_pyrophosphate_synthetase_d0 (reversible) | Diphosphate, Pyrophosphate + Geranylgeranyl_diphosphate + 8.44217 prot_G01172 → [PR0101] Isopentenyl_diphosphate + [PR010301] trans_trans-Farnesyl_diphosphate | chloroplast | 2.5.1.29 | ATAre_6_4G43870 | -
geranylgeranyl pyrophosphate synthetase d0 | [PR0101] Isopentenyl_diphosphate + [PR010301] trans_trans-Farnesyl_diphosphate + 11.2293 prot_Q8S948 → Diphosphate, Pyrophosphate + Geranylgeranyl_diphosphate | chloroplast | 2.5.1.29 | At1g78510 | -
geranylgeranyl_pyrophosphate_synthetase_d0 (reversible) | Diphosphate, Pyrophosphate + Geranylgeranyl_diphosphate + 7.84444 prot_G00613 + 7.40884 prot_G00982 → [PR0101] Isopentenyl_diphosphate + [PR010301] trans_trans-Farnesyl_diphosphate | chloroplast | 2.5.1.29 | ATAre_6_2G18530 and ATAre_6_4G45540 | -
geranylgeranyl pyrophosphate synthetase d0 | [PR0101] Isopentenyl_diphosphate + [PR010301] trans_trans-Farnesyl_diphosphate + 7.84444 prot_G00613 → Diphosphate, Pyrophosphate + Geranylgeranyl_diphosphate | chloroplast | 2.5.1.29 | ATAre_6_2G18530 | -
2-C-methyl-D-erythritol_4-phosphate_cytidylyltransferase (reversible) | Diphosphate, Pyrophosphate + 4-Cytidine_5-diphospho-2-C-methyl-D-erythritol + 0.310545 prot_G00521 → H+, proton + 2-C-Methyl-D-erythritol_4-phosphate + Cytidine triphosphate | chloroplast | 2.7.7.60 | ATAre_6_2G11400 | -
2-C-methyl-D-erythritol 4-phosphate cytidylyltransferase | H+, proton + 2-C-Methyl-D-erythritol_4-phosphate + Cytidine triphosphate + 0.310545 prot_G00521 → Diphosphate, Pyrophosphate + 4-Cytidine_5-diphospho-2-C-methyl-D-erythritol | chloroplast | 2.7.7.60 | ATAre_6_2G11400 | -
geranylgeranyl reductase | 3 NADPH + 3 H+, proton + Geranylgeranyl_diphosphate + 0.28796 prot_G00263 → 3 NADP+ + [PR010401] Phytyl_diphosphate | chloroplast | 1.3.1.83 | ATAre_6_1G66170 | -
geranylgeranyl-diphosphate:isopentenyl-diphosphate transtransferase | 3 H+, proton + [PR0101] Isopentenyl_diphosphate + Geranylgeranyl_diphosphate + 0.44804 prot_standard → Diphosphate, Pyrophosphate + all-trans-Pentaprenyl diphosphate | chloroplast | 2.5.1.81 | - | -
dimethylallyl diphosphate:ferredoxin oxidoreductase | 2 H+, proton + 2 Reduced ferredoxin + [PR0101] 1-Hydroxy-2-methyl-2-butenyl_4-diphosphate + 3.32575 prot_G01028 → H2O, water + 2 Oxidized ferredoxin + Dimethylallyl_diphosphate | chloroplast | 1.17.7.4 | ATAre_6_4G41540 | -
isopentenyl-diphosphate Delta3-Delta2-isomerase (reversible) | Dimethylallyl_diphosphate + 0.000255333 prot_G00821 → [PR0101] Isopentenyl_diphosphate | chloroplast | 5.3.3.2 | ATAre_6_3G11840 | -
geranylgeranyl pyrophosphate synthetase d0 | [PR0101] Isopentenyl_diphosphate + [PR010301] trans_trans-Farnesyl_diphosphate + 8.14596 prot_G00931 → Diphosphate, Pyrophosphate + Geranylgeranyl_diphosphate | chloroplast | 2.5.1.29 | ATAre_6_3G23510 | -
geranylgeranyl-diphosphate:isopentenyl-diphosphate transferase (adding 2 isopentenyl units) | 3 H+, proton + 2 [PR0101] Isopentenyl_diphosphate + Geranylgeranyl_diphosphate + 0.44804 prot_standard → 2 Diphosphate, Pyrophosphate + all-trans-Hexaprenyl diphosphate | chloroplast | 2.5.1.82 | - | -
geranylgeranyl pyrophosphate synthetase d0 | [PR0101] Isopentenyl_diphosphate + [PR010301] trans_trans-Farnesyl_diphosphate + 8.12197 prot_G00883 → Diphosphate, Pyrophosphate + Geranylgeranyl_diphosphate | chloroplast | 2.5.1.29 | ATAre_6_3G23540 | -
geranylgeranyl pyrophosphate synthetase d0 | [PR0101] Isopentenyl_diphosphate + [PR010301] trans_trans-Farnesyl_diphosphate + 8.1649 prot_G00841 → Diphosphate, Pyrophosphate + Geranylgeranyl_diphosphate | chloroplast | 2.5.1.29 | ATAre_6_3G23560 | -
geranylgeranyl pyrophosphate synthetase d0 | [PR0101] Isopentenyl_diphosphate + [PR010301] trans_trans-Farnesyl_diphosphate + 8.08611 prot_G00856 → Diphosphate, Pyrophosphate + Geranylgeranyl_diphosphate | chloroplast | 2.5.1.29 | ATAre_6_3G37910 | -
geranylgeranyl pyrophosphate synthetase d0 | [PR0101] Isopentenyl_diphosphate + [PR010301] trans_trans-Farnesyl_diphosphate + 8.44217 prot_G01172 → Diphosphate, Pyrophosphate + Geranylgeranyl_diphosphate | chloroplast | 2.5.1.29 | ATAre_6_4G43870 | -
geranylgeranyl pyrophosphate synthetase d0 | [PR0101] Isopentenyl_diphosphate + [PR010301] trans_trans-Farnesyl_diphosphate + 7.84444 prot_G00613 + 7.40884 prot_G00982 → Diphosphate, Pyrophosphate + Geranylgeranyl_diphosphate | chloroplast | 2.5.1.29 | ATAre_6_2G18530 and ATAre_6_4G45540 | -
isopentenyl-diphosphate Delta3-Delta2-isomerase | [PR0101] Isopentenyl_diphosphate + 0.000255333 prot_G00821 → Dimethylallyl_diphosphate | chloroplast | 5.3.3.2 | ATAre_6_3G11840 | -
isopentenyl-diphosphate Delta3-Delta2-isomerase (reversible) | Dimethylallyl_diphosphate + 0.000259457 prot_G01342 → [PR0101] Isopentenyl_diphosphate | chloroplast | 5.3.3.2 | ATAre_6_5G24100 | -
isopentenyl-diphosphate Delta3-Delta2-isomerase | [PR0101] Isopentenyl_diphosphate + 0.000259457 prot_G01342 → Dimethylallyl_diphosphate | chloroplast | 5.3.3.2 | ATAre_6_5G24100 | -
dimethylallyl-diphosphate diphosphate-lyase (isoprene-forming) | Dimethylallyl_diphosphate + 0.44804 prot_standard → Diphosphate, Pyrophosphate + Isoprene | chloroplast | 4.2.3.27 | - | -
(2E,6E)-farnesyl-diphosphate:isopentenyl-diphosphate farnesyltranstransferase (adding 3 isopentenyl units) | 3 H+, proton + 3 [PR0101] Isopentenyl_diphosphate + [PR010301] trans_trans-Farnesyl_diphosphate + 0.44804 prot_standard → 3 Diphosphate, Pyrophosphate + all-trans-Hexaprenyl diphosphate | chloroplast | 2.5.1.83 | - | -
(2E,6E)-farnesyl-diphosphate:isopentenyl-diphosphate farnesyltranstransferase (adding 4 isopentenyl units) | 3 H+, proton + 4 [PR0101] Isopentenyl_diphosphate + [PR010301] trans_trans-Farnesyl_diphosphate + 0.44804 prot_standard → 4 Diphosphate, Pyrophosphate + all-trans-Heptaprenyl diphosphate | chloroplast | 2.5.1.30 | - | -
(2E,6E)-farnesyl-diphosphate:isopentenyl-diphosphate farnesyltranstransferase (adding 5 isopentenyl units) | 3 H+, proton + 5 [PR0101] Isopentenyl_diphosphate + [PR010301] trans_trans-Farnesyl_diphosphate + 0.44804 prot_standard → 5 Diphosphate, Pyrophosphate + all-trans-Octaprenyl diphosphate | chloroplast | 2.5.1.90 | - | -
geranyl-diphosphate:isopentenyl-diphosphate transtransferase (adding 7 isopentenyl units) | 3 H+, proton + 7 [PR0101] Isopentenyl_diphosphate + Geranyl_diphosphate + 0.44804 prot_standard → 7 Diphosphate, Pyrophosphate + all-trans-Nonaprenyl diphosphate | chloroplast | 2.5.1.84 | - | -
2-Phospho-4-(cytidine 5'-diphospho)-2-C-methyl-D-erythritol CMP-lyase (cyclizing) | 2-Phospho-4-cytidine_5-diphospho-2-C-methyl-D-erythritol + 2.29444 prot_G00266 → 2-C-Methyl-D-erythritol 2 4-cyclodiphosphate + Cytidine 5-monophosphate | chloroplast | 4.6.1.12 | ATAre_6_1G56150 | -